Pentose and glucuronate interconversions in Enterococcus sp. HSIEG1
Subsystem of 1316414.3 (emmamglass/PATHGENN), a genome-scale metabolic model of Enterococcus sp. HSIEG1. It holds 19 reactions and 26 genes.
The model file names no subsystems; reactions are grouped by the subsystem or pathway that their identifiers have in BiGG, VMH, KEGG or MetaCyc, so a group may be only a fragment of its pathway.
Identifiers like ega:AL523_11675 are KEGG genes, often of other species, which seem to stand in for this genome's matching genes.

1. D-Altronate:NAD+ 3-oxidoreductase, EC 1.1.1.58
   NAD + D-Altronate <=> NADH + D-Tagaturonate + H+  (cytosol)
   Genes: ega:AL523_11675 or sbu:SpiBuddy_3010

2. D-Galacturonate aldose-ketose-isomerase, EC 5.3.1.12
   galacturonate <=> D-Tagaturonate  (cytosol)
   Genes: ecas:ECBG_02098

3. D-mannonate hydro-lyase, EC 4.2.1.8
   D-Mannonate => 2-keto-3-deoxygluconate + H2O  (cytosol)
   Genes: law:LACWKB8_0338 or ega:AL523_01445 or ecas:ECBG_02658 or ega:AL523_01140

4. 2-Dehydro-3-deoxy-D-gluconate:NAD+ 5-oxidoreductase, EC 1.1.1.125, 1.1.1.127
   NAD + 2-keto-3-deoxygluconate <=> 2,5-Diketo-3-deoxy-D-gluconate + NADH + H+  (cytosol)
   Genes: cpf:CPF_0396

5. 5-Dehydro-4-deoxy-D-glucuronate ketol-isomerase, EC 5.3.1.17
   5-Dehydro-4-deoxy-D-glucuronate <=> 2,5-Diketo-3-deoxy-D-gluconate  (cytosol)
   Genes: emu:EMQU_0236

6. D-Altronate Hydro-Lyase (2-Dehydro-3-Deoxy-D-Gluconate-Forming), EC 4.2.1.7
   D-Altronate => H2O + 2-keto-3-deoxygluconate  (cytosol)
   Genes: tmt:Tmath_0216 or pnp:IJ22_43740 or ega:AL523_11670

7. ATP:D-ribulose 5-phosphotransferase, EC 2.7.1.16
   alpha-D-Ribulose + ATP <=> ADP + H+ + D-Ribulose5-phosphate  (cytosol)
   Genes: lpl:lp_3556

8. D-xylose aldose-ketose-isomerase, EC 5.3.1.5
   alpha-D-Xylose <=> D-Lyxulose  (cytosol)
   Genes: ega:AL523_01395

9. Xylulokinase, EC 2.7.1.17
   ATP + D-Lyxulose <=> ADP + H+ + D-Xylulose5-phosphate  (cytosol)
   Genes: ecas:ECBG_02605 or ega:AL523_01400

10. L-ribulose-5-phosphate 4-epimerase, EC 5.1.3.4
   L-ribulose-5-phosphate <=> D-Xylulose5-phosphate  (cytosol)
   Genes: ecas:ECBG_01551

11. 2,3-cis-polyol(DPN) dehydrogenase (C3-5), EC 1.1.1.9
   Xylitol + NAD <=> NADH + H+ + D-Lyxulose  (cytosol)
   Genes: eav:EH197_09610

12. L-Arabinose aldose-ketose-isomerase, EC 5.3.1.4
   alpha-L-Arabinose <=> L-Ribulose  (cytosol)
   Genes: ecas:ECBG_01552

13. ATP:L-ribulose 5-phosphotransferase, EC 2.7.1.16
   L-Ribulose + ATP <=> L-ribulose-5-phosphate + ADP + H+  (cytosol)
   Genes: lpl:lp_3556

14. Ribulose Phosphate 3 Epimerase, EC 5.-.-.-, 5.1.3.1, 5.1.3.22
   L-ribulose-5-phosphate <=> L-Xylulose 5-phosphate  (cytosol)
   Genes: str:Sterm_4045 or ssil:SOLI23_06880 or src:M271_39285

15. D-xylose:NADP+ 1-oxidoreductase, EC 1.1.1.179
   beta-D-Xylose + NADP <=> D-Xylonolactone + NADPH + H+  (cytosol)
   Genes: bthv:CQJ30_02905

16. D-xylose:NAD+ 1-oxidoreductase, EC 1.1.1.121
   NAD + beta-D-Xylose <=> NADH + H+ + D-Xylonolactone  (cytosol)
   Genes: bthv:CQJ30_02905

17. 2-Dehydro-3-Deoxy-D-Pentonate Glycolaldehyde-Lyase (Pyruvate-Forming), EC 4.1.2.28
   2-Dehydro-3-deoxy-D-xylonate <=> Glycolaldehyde + Pyruvate  (cytosol)
   Genes: lrs:PX52LOC_00995

18. GALU, EC 2.7.7.9
   UTP + Glucose-1-phosphate <=> PPi + UDP-glucose  (cytosol)
   Genes: ecas:ECBG_00671 or esg:EsVE80_08850

19. D-glucuronate aldose-ketose-isomerase, EC 5.3.1.12
   beta-D-Glucuronic acid <=> D-Fructuronate  (cytosol)
   Genes: ecas:ECBG_02098

Genes: ega:AL523_11675, sbu:SpiBuddy_3010, law:LACWKB8_0338, ega:AL523_01445, ecas:ECBG_02658, ega:AL523_01140, tmt:Tmath_0216, pnp:IJ22_43740, ega:AL523_11670, lpl:lp_3556, ega:AL523_01395, ecas:ECBG_01552, ecas:ECBG_02605, ega:AL523_01400, bthv:CQJ30_02905, ecas:ECBG_01551, str:Sterm_4045, ssil:SOLI23_06880, src:M271_39285, lrs:PX52LOC_00995, ecas:ECBG_00671, esg:EsVE80_08850, cpf:CPF_0396, emu:EMQU_0236, eav:EH197_09610, ecas:ECBG_02098